Vitamin B12 metabolism in Staphylococcus xylosus DMB3-Bh1
Subsystem of AGORA 1.03 Staphylococcus xylosus DMB3-Bh1, a genome-scale metabolic model of Staphylococcus xylosus DMB3-Bh1. It holds 10 reactions and 7 genes.

1. Cobinamide adenyltransferase, EC 2.5.1.17
   ATP + Cobinamide + H+ <=> Adenosyl cobinamide + triphosphate(5-)  (cytosol)
   Genes: unknown gene

2. Adenosyl cobinamide kinase, EC 2.7.1.156
   Adenosyl cobinamide + ATP => Adenosyl cobinamide phosphate + ADP + H+  (cytosol)
   Genes: g.245259.CDS.173 or g.245259.CDS.2141 or g.245259.CDS.60

3. Adenosyl cobinamide phosphate guanyltransferase, EC 2.7.7.62
   Adenosyl cobinamide phosphate + GTP + H+ => Adenosine-GDP-cobinamide + Diphosphate  (cytosol)
   Genes: unknown gene

4. Adenosylcobalamin 5-phosphate synthase, EC 2.7.8.26
   Adenosine-GDP-cobinamide + N1-(alpha-D-ribosyl)-5,6-dimethylbenzimidazole => Adenosylcobalamin + GMP + H+  (cytosol)
   Genes: unknown gene

5. Adenosyl cobinamide kinase (GTP)
   Adenosyl cobinamide + GTP => Adenosyl cobinamide phosphate + GDP + H+  (cytosol)
   Genes: g.245259.CDS.173 or g.245259.CDS.60 or g.245259.CDS.2141

6. alpha-ribazole 5-phosphate phosphatase, EC 3.1.3.73
   N1-(5-Phospho-alpha-D-ribosyl)-5,6-dimethylbenzimidazole + H2O => phosphate + N1-(alpha-D-ribosyl)-5,6-dimethylbenzimidazole  (cytosol)
   Genes: unknown gene

7. S adenosyl L methionine uroporphyrinogen III C methyltransferase
   S-Adenosyl-L-methionine + Uroporphyrinogen III <=> S-Adenosyl-L-homocysteine + H+ + Precorrin 1  (cytosol)
   Genes: g.245259.CDS.642 or g.245259.CDS.2331

8. S adenosyl L methionine precorrin 1 C methyltransferase
   S-Adenosyl-L-methionine + Precorrin 1 <=> S-Adenosyl-L-homocysteine + dihydrosirohydrochlorin  (cytosol)
   Genes: g.245259.CDS.2331 or g.245259.CDS.642

9. sirohydrochlorin dehydrogenase (NAD), EC 1.3.1.76
   dihydrosirohydrochlorin + NAD+ => H+ + NADH + sirohydrochlorin  (cytosol)
   Genes: unknown gene

10. sirohydrochlorin ferrochelatase, EC 4.99.1.4
   Fe2+ + sirohydrochlorin => 3 H+ + Siroheme  (cytosol)
   Genes: g.245259.CDS.2397 or g.245259.CDS.259